AGORA2 Bifidobacterium longum longum BBMN68: Pyrimidine synthesis
Organism: Bifidobacterium longum longum BBMN68
10 reactions and 18 genes.

- 2 ATP + L-glutamine + H2O + Bicarbonate => 2 ADP + Carbamoyl phosphate + L-glutamate + 2 H+ + phosphate in the cytosol. Carbamoyl-Phosphate Synthase (Glutamine-Hydrolysing) (EC 6.3.5.5), encoded by 890402.3.120_4.peg or 890402.3.121_1.peg.
- L-aspartate + Carbamoyl phosphate => N-Carbamoyl-L-aspartate + H+ + phosphate in the cytosol. aspartate carbamoyltransferase (EC 2.1.3.2), encoded by 890402.3.550_5.peg.
- (S)-dihydroorotate + H2O <=> N-Carbamoyl-L-aspartate + H+ in the cytosol. Dihydroorotase (EC 3.5.2.3), encoded by 890402.3.548_6.peg.
- ATP + L-glutamine + H2O + UTP => ADP + CTP + L-glutamate + 2 H+ + phosphate in the cytosol. CTP Synthase (Glutamine) (EC 6.3.4.2), encoded by 890402.3.628_19.peg.
- (S)-dihydroorotate + Ubiquinone-8 => Orotate + Ubiquinol-8 in the cytosol. dihydoorotic acid dehydrogenase (quinone8) (EC 1.3.5.2), encoded by 890402.3.1010_7.peg or 890402.3.1578_7.peg.
- Orotate + 5-Phospho-alpha-D-ribose 1-diphosphate => Orotidine 5-phosphate + Diphosphate in the cytosol. Orotidine-5-phosphate pyrophosphate phosphoribosyltransferase (EC 2.4.2.10), encoded by 890402.3.544_13.peg.
- H+ + Orotidine 5-phosphate => CO2 + UMP in the cytosol. Orotidine-5-Phosphate Decarboxylase (EC 4.1.1.23), encoded by 890402.3.122_14.peg or 890402.3.547_14.peg.
- (S)-dihydroorotate + Menaquinone 8 => Menaquinol 8 + Orotate in the cytosol. dihydroorotic acid (menaquinone-8) (EC 1.3.5.2), encoded by 890402.3.1010_7.peg or 890402.3.1578_7.peg.
- (S)-dihydroorotate + O2 => Hydrogen peroxide + Orotate in the cytosol. (S)-Dihydroorotateoxygen oxidoreductase (EC 1.3.3.1), encoded by (890402.8.peg.1576 or 890402.8.peg.1013) or (890402.8.peg.547 and 890402.8.peg.546).
- alpha-D-Ribose 5-phosphate + uracil <=> H2O + Pseudouridine 5-phosphate in the cytosol. yUMP synthetase (EC 4.2.1.70), encoded by (890402.8.peg.1698 and 890402.8.peg.1708) or (890402.8.peg.176 and 890402.8.peg.439).

Genes: 890402.3.550_5.peg, 890402.3.120_4.peg, 890402.3.121_1.peg, 890402.3.628_19.peg, 890402.3.1010_7.peg, 890402.3.1578_7.peg, 890402.8.peg.1576, 890402.8.peg.1013, 890402.8.peg.547, 890402.8.peg.546, 890402.3.548_6.peg, 890402.3.122_14.peg, 890402.3.547_14.peg, 890402.3.544_13.peg, 890402.8.peg.1698, 890402.8.peg.1708, 890402.8.peg.176, 890402.8.peg.439